Lactobacillus helveticus strain 459_LHEL (Tjmoutinho/Lactobacillus): Glycolysis / Gluconeogenesis
Organism: Lactobacillus helveticus
18 reactions and 34 genes.
The model file names no subsystems; reactions are grouped by the subsystem or pathway that their identifiers have in BiGG, VMH, KEGG or MetaCyc, so a group may be only a fragment of its pathway.

1. ATP:oxaloacetate carboxy-lyase (transphosphorylating;phosphoenolpyruvate-forming), EC 4.1.1.49
   ATP + Oxaloacetate -> ADP + CO2 + Phosphoenolpyruvate  (cytosol)
   Genes: 1587_._24_._peg_._1375

2. ITP:oxaloacetate carboxy-lyase (adding ITP; phosphoenolpyruvate-forming), EC 4.1.1.32
   Oxaloacetate + ITP <-> CO2 + Phosphoenolpyruvate + IDP  (cytosol)
   Genes: 1587_._24_._peg_._344

3. ATP:pyruvate 2-O-phosphotransferase, EC 2.7.1.40
   ATP + Pyruvate <-> ADP + Phosphoenolpyruvate + H+  (cytosol)
   Genes: 1587_._24_._peg_._1664

4. 2-phospho-D-glycerate hydro-lyase (phosphoenolpyruvate-forming), EC 4.2.1.11
   2-Phospho-D-glycerate <-> H2O + Phosphoenolpyruvate  (cytosol)
   Genes: 1587_._24_._peg_._1323 or 1587_._24_._peg_._1387 or 1587_._24_._peg_._372

5. Salicin 6-phosphate glucohydrolase, EC 3.2.1.86
   H2O + Salicin-6P -> beta-D-Glucose 6-phosphate + Saligenin  (cytosol)
   Genes: (1587_._24_._peg_._1148 or 1587_._24_._peg_._1244 or 1587_._24_._peg_._1867 or 1587_._24_._peg_._1886 or 1587_._24_._peg_._258 or 1587_._24_._peg_._296 or 1587_._24_._peg_._425 or 1587_._24_._peg_._426 or 1587_._24_._peg_._432 or 1587_._24_._peg_._438 or 1587_._24_._peg_._576) or (1587_._24_._peg_._1148 or 1587_._24_._peg_._1244 or 1587_._24_._peg_._1867 or 1587_._24_._peg_._1886 or 1587_._24_._peg_._258 or 1587_._24_._peg_._296 or 1587_._24_._peg_._425 or 1587_._24_._peg_._426 or 1587_._24_._peg_._432 or 1587_._24_._peg_._438 or 1587_._24_._peg_._576)

6. beta-D-Glucose 6-phosphate ketol-isomerase, EC 5.3.1.9
   beta-D-Glucose 6-phosphate <-> D-fructose-6-phosphate  (cytosol)
   Genes: 1587_._24_._peg_._323

7. alpha-D-Glucose 6-phosphate ketol-isomerase, EC 5.1.3.15, 5.3.1.9
   D-glucose-6-phosphate <-> beta-D-Glucose 6-phosphate  (cytosol)
   Genes: 1587_._24_._peg_._323

8. D-Glyceraldehyde-3-phosphate:NAD+ oxidoreductase(phosphorylating), EC 1.2.1.12, 1.2.1.59
   NAD + Phosphate + Glyceraldehyde3-phosphate <-> NADH + H+ + 1,3-Bisphospho-D-glycerate  (cytosol)
   Genes: 1587_._24_._peg_._375

9. ATP:3-phospho-D-glycerate 1-phosphotransferase, EC 2.7.2.3
   ATP + 3-Phosphoglycerate <-> ADP + 1,3-Bisphospho-D-glycerate  (cytosol)
   Genes: 1587_._24_._peg_._374

10. GTP:oxaloacetate carboxy-lyase (adding GTP;phosphoenolpyruvate-forming), EC 4.1.1.32
   Oxaloacetate + GTP -> CO2 + GDP + Phosphoenolpyruvate  (cytosol)
   Genes: 1587_._24_._peg_._344

11. (S)-Lactate:NAD+ oxidoreductase, EC 1.1.1.27
   NAD + L-Lactate <-> NADH + Pyruvate + H+  (cytosol)
   Genes: (1587_._24_._peg_._1343 or 1587_._24_._peg_._1699 or 1587_._24_._peg_._1717 or 1587_._24_._peg_._878) or (1587_._24_._peg_._1343 or 1587_._24_._peg_._1699 or 1587_._24_._peg_._1717 or 1587_._24_._peg_._878)

12. pyruvate:thiamin diphosphate acetaldehydetransferase (decarboxylating), EC 1.2.4.1, 2.2.1.6, 4.1.1.1
   Pyruvate + TPP + H+ -> CO2 + 2-Hydroxyethyl-ThPP  (cytosol)
   Genes: 1587_._24_._peg_._1608

13. D-glyceraldehyde-3-phosphate aldose-ketose-isomerase, EC 5.3.1.1
   Glyceraldehyde3-phosphate <-> Glycerone-phosphate  (cytosol)
   Genes: 1587_._24_._peg_._373

14. Arbutin 6-phosphate glucohydrolase, EC 3.2.1.86
   H2O + Arbutin-6P -> Quinol + beta-D-Glucose 6-phosphate  (cytosol)
   Genes: (1587_._24_._peg_._1148 or 1587_._24_._peg_._1244 or 1587_._24_._peg_._1867 or 1587_._24_._peg_._1886 or 1587_._24_._peg_._258 or 1587_._24_._peg_._296 or 1587_._24_._peg_._425 or 1587_._24_._peg_._426 or 1587_._24_._peg_._432 or 1587_._24_._peg_._438 or 1587_._24_._peg_._576) or (1587_._24_._peg_._1148 or 1587_._24_._peg_._1244 or 1587_._24_._peg_._1867 or 1587_._24_._peg_._1886 or 1587_._24_._peg_._258 or 1587_._24_._peg_._296 or 1587_._24_._peg_._425 or 1587_._24_._peg_._426 or 1587_._24_._peg_._432 or 1587_._24_._peg_._438 or 1587_._24_._peg_._576)

15. 2-Phospho-D-glycerate 2,3-phosphomutase, EC 5.4.2.1, 5.4.2.11, 5.4.2.12
   2-Phospho-D-glycerate <-> 3-Phosphoglycerate  (cytosol)
   Genes: 1587_._24_._peg_._1265 or 1587_._24_._peg_._80

16. Ethanol:NAD+ oxidoreductase, EC 1.1.1.1, 1.1.1.71
   NAD + Ethanol <-> NADH + H+ + Acetaldehyde  (cytosol)
   Genes: (1587_._24_._peg_._11 or 1587_._24_._peg_._1517 or 1587_._24_._peg_._1518 or 1587_._24_._peg_._1618) or (1587_._24_._peg_._11 or 1587_._24_._peg_._1517 or 1587_._24_._peg_._1518 or 1587_._24_._peg_._1618)

17. alpha-D-Glucose 1-phosphate 1,6-phosphomutase, EC 5.4.2.2, 5.4.2.5
   Glucose-1-phosphate <-> D-glucose-6-phosphate  (cytosol)
   Genes: 1587_._24_._peg_._458

18. D-glucose 1-epimerase, EC 5.1.3.3
   D-Glucose <-> beta-D-Glucose  (cytosol)
   Genes: 1587_._24_._peg_._386

Genes: 1587_._24_._peg_._1375, 1587_._24_._peg_._344, 1587_._24_._peg_._1664, 1587_._24_._peg_._1148, 1587_._24_._peg_._1244, 1587_._24_._peg_._1867, 1587_._24_._peg_._1886, 1587_._24_._peg_._258, 1587_._24_._peg_._296, 1587_._24_._peg_._425, 1587_._24_._peg_._426, 1587_._24_._peg_._432, 1587_._24_._peg_._438, 1587_._24_._peg_._576, 1587_._24_._peg_._375, 1587_._24_._peg_._323, 1587_._24_._peg_._1343, 1587_._24_._peg_._1699, 1587_._24_._peg_._1717, 1587_._24_._peg_._878, 1587_._24_._peg_._373, 1587_._24_._peg_._374, 1587_._24_._peg_._1265, 1587_._24_._peg_._80, 1587_._24_._peg_._11, 1587_._24_._peg_._1517, 1587_._24_._peg_._1518, 1587_._24_._peg_._1618, 1587_._24_._peg_._1608, 1587_._24_._peg_._1323, 1587_._24_._peg_._1387, 1587_._24_._peg_._372, 1587_._24_._peg_._458, 1587_._24_._peg_._386